One subsystem of NT5023 (franciscozorrilla/melanie_screen_GEMs), a genome-scale metabolic model of an organism or community that the file does not name: 4 reactions and 3 genes.
The model file names no subsystems; reactions are grouped by the subsystem or pathway that their identifiers have in BiGG, VMH, KEGG or MetaCyc, so a group may be only a fragment of its pathway.

1. Malate synthase, EC 2.3.3.9
   Acetyl-CoA + Glyoxylate + H2O -> CoA + H+ + L-Malate  (cytosol)

2. Inorganic diphosphatase, EC 3.6.1.1
   H2O + Diphosphate -> H+ + 2 Phosphate  (cytosol)
   Genes: LR134354_1_1893 or LR134354_1_278

3. Inorganic triphosphatase, EC 3.6.1.25
   H2O + Inorganic triphosphate -> H+ + Phosphate + Diphosphate  (cytosol)
   Genes: LR134354_1_1893

4. Phosphoenolpyruvate carboxylase, EC 4.1.1.31
   CO2 + H2O + Phosphoenolpyruvate -> H+ + Oxaloacetate + Phosphate  (cytosol)
   Genes: LR134354_1_57

Subsystem: Anaplerotic Reactions